# De Novo Triacylglycerol Biosynthesis TG(20:0/18:2(9Z,12Z)/20:3(8Z,11Z,14Z)) (SMP0033753, PW034655)

Organism: Homo sapiens
Category: Metabolite Pathway / Metabolic

## Steps
1. NADH + Dihydroxyacetone phosphate + Hydrogen Ion => NAD + Glycerol 3-phosphate; catalyst: Glycerol-3-phosphate dehydrogenase [NAD(+)], cytoplasmic (GPD1)
2. Eicosanoyl-CoA + Glycerol 3-phosphate => Coenzyme A + LPA(20:0/0:0); catalyst: Glycerol-3-phosphate acyltransferase 1, mitochondrial (GPAM)
3. Linoleoyl-CoA + LPA(20:0/0:0) => Coenzyme A + PA(20:0/18:2(9Z,12Z)); catalyst: 1-acyl-sn-glycerol-3-phosphate acyltransferase alpha (AGPAT1)
4. Water + PA(20:0/18:2(9Z,12Z)) => Phosphate + DG(20:0/18:2(9Z,12Z)/0:0); catalyst: Phosphatidate phosphatase LPIN1 (LPIN1)
5. Dihomo-gamma-Linolenoyl-CoA + DG(20:0/18:2(9Z,12Z)/0:0) => Coenzyme A + TG(20:0/18:2(9Z,12Z)/20:3(8Z,11Z,14Z)); catalyst: Diacylglycerol O-acyltransferase 1 (DGAT1)

## Linked pathways
Glycolysis via Dihydroxyacetone phosphate

## Proteins
Glycerol-3-phosphate acyltransferase 1, mitochondrial (GPAM, Q9HCL2); Glycerol-3-phosphate dehydrogenase [NAD(+)], cytoplasmic (GPD1, P21695); 1-acyl-sn-glycerol-3-phosphate acyltransferase alpha (AGPAT1, Q99943); Diacylglycerol O-acyltransferase 1 (DGAT1, O75907); Phosphatidate phosphatase LPIN1 (LPIN1, Q14693)

## Metabolites
Coenzyme A; DG(20:0/18:2(9Z,12Z)/0:0); Dihomo-gamma-Linolenoyl-CoA; Dihydroxyacetone phosphate; Eicosanoyl-CoA; Glycerol 3-phosphate; Hydrogen Ion; LPA(20:0/0:0); Linoleoyl-CoA; NAD; NADH; PA(20:0/18:2(9Z,12Z)); Phosphate; TG(20:0/18:2(9Z,12Z)/20:3(8Z,11Z,14Z)); Water

## Summary
A triglyceride (TG, triacylglycerol, TAG, or triacylglyceride) is an ester derived from glycerol and three fatty acids. Triglycerides are the main constituents of body fat in humans and other animals, as well as vegetable fat. They are also present in the blood to enable the bidirectional transference of adipose fat and blood glucose from the liver, and are a major component of human skin oils. (Wikipedia) De novo biosynthesis of triglycerides is also known as the phosphatidic acid pathway, and it is mainly associated with the liver and adipose tissue. All membrane-localized enzymes are coloured dark green in the image. First, dihydroxyacetone phosphate (or glycerone phosphate) from glycolysis is used by the cytosolic enzyme glycerol-3-phosphate dehydrogenase [NAD(+)] to synthesize sn-glycerol 3-phosphate. Second, the mitochondrial outer membrane enzyme glycerol-3-phosphate acyltransferase esterifies an acyl-group to the sn-1 position of sn-glycerol 3-phosphate to form 1-acyl-sn-glycerol 3-phosphate (lysophosphatidic acid or LPA). The next three steps are localized to the endoplasmic reticulum membrane. The enzyme 1-acyl-sn-glycerol-3-phosphate acyltransferase converts LPA into phosphatidic acid (1,2-diacyl-sn-glycerol 3-phosphate) by esterifying an acyl-group to the sn-2 position of the glycerol backbone. Next, magnesium-dependent phosphatidate phosphatase catalyzes the conversion of phosphatidic acid into diacylglycerol. Last, the enzyme diacylglycerol O-acyltransferase synthesizes triacylglycerol from diacylglycerol and a fatty acyl-CoA.

## References
PMID 18238778, PMID 21873652, PMID 16214399, PMID 8944226, PMID 24549054, PMID 7772607, PMID 14702039, PMID 17974005